A KEGG organism pathway
Organism: Gordonia sp. JH63 (Prokaryotes > Bacteria > Actinomycetota > Gordonia)
Genes are placed on KEGG's reference pathway by orthology. The organism may not use every step.

## Reactions
- 1-Hydroxymethylnaphthalene => 1-Naphthaldehyde. 1-Hydroxymethylnaphthalene + NAD+ <=> 1-Naphthaldehyde + NADH + H+ (R06917, EC 1.1.1.1). Catalysed by S-(hydroxymethyl)glutathione dehydrogenase / alcohol dehydrogenase: GR168_15065; alcohol dehydrogenase, propanol-preferring: GR168_12470.
- (2-Naphthyl)methanol => 2-Naphthaldehyde. (2-Naphthyl)methanol + NAD+ <=> 2-Naphthaldehyde + NADH + H+ (R06927, EC 1.1.1.1). Catalysed by S-(hydroxymethyl)glutathione dehydrogenase / alcohol dehydrogenase: GR168_15065; alcohol dehydrogenase, propanol-preferring: GR168_12470.

This pathway is Naphthalene degradation - Gordonia sp. JH63.
KEGG pathway goj00626
Class: Metabolism > Xenobiotics biodegradation and metabolism
